MGYG000318321.gff (ParkinsonLab/ChickenGIT_modeling): spermidine biosynthesis I
Organism: an organism or community that the file does not name
4 reactions and 2 genes.

1. S-adenosyl-L-methionine carboxy-lyase [(5-deoxy-5-adenosyl)(3-aminopropyl)methylsulfonium-forming], EC 4.1.1.50
   H+ + S-Adenosyl-L-methionine => CO2 + S-Adenosylmethioninamine  (cytosol)
   Genes: MGYG000318321_2_69172_68417

2. S-Adenosylmethioninamine:putrescine 3-aminopropyltransferase, EC 2.5.1.16
   S-Adenosylmethioninamine + Putrescine <=> H+ + 5-Methylthioadenosine + Spermidine  (cytosol)
   Genes: MGYG000318321_2_66956_66117

3. S-adenosylmethioninamine:spermidine 3-aminopropyltransferase, EC 2.5.1.16
   S-Adenosylmethioninamine + Spermidine <=> H+ + 5-Methylthioadenosine + Spermine  (cytosol)
   Genes: MGYG000318321_2_66956_66117

4. S-adenosylmethioninamine:cadaverine 3-aminopropyltransferase, EC 2.5.1.16
   S-Adenosylmethioninamine + Cadaverine <=> H+ + 5-Methylthioadenosine + Aminopropylcadaverine  (cytosol)
   Genes: MGYG000318321_2_66956_66117

Genes: MGYG000318321_2_69172_68417, MGYG000318321_2_66956_66117